Pentose phosphate pathway in an organism or community that the file does not name
Subsystem of ModelinRefCondition_pram_c (bgoli/cbmpy-dev), a genome-scale metabolic model of an organism or community that the file does not name. It holds 12 reactions.
The model file names no subsystems; reactions are grouped by the subsystem or pathway that their identifiers have in BiGG, VMH, KEGG or MetaCyc, so a group may be only a fragment of its pathway.

reaction | equation | compartment | EC | gene rule | PMID
G6PBDH: beta-D-Glucose-6-phosphate_NADP+ 1-oxoreductase | D-Glucose 6-phosphate + NADP+ => H+ + NADPH + 6-phospho-D-glucono-1,5-lactone | cytosol | 1.1.1.363, 1.1.1.49 | - | -
PGL: 6-phosphogluconolactonase | H2O + 6-phospho-D-glucono-1,5-lactone => H+ + 6-Phospho-D-gluconate | cytosol | 3.1.1.31 | - | -
GND: phosphogluconate dehydrogenase | NADP+ + 6-Phospho-D-gluconate => CO2 + NADPH + D-Ribulose 5-phosphate | cytosol | 1.1.1.351, 1.1.1.44 | - | -
RPI: ribose-5-phosphate isomerase | alpha-D-Ribose 5-phosphate <=> D-Ribulose 5-phosphate | cytosol | 5.3.1.6 | - | -
RPE: ribulose 5-phosphate 3-epimerase | D-Ribulose 5-phosphate <=> D-Xylulose 5-phosphate | cytosol | 5.1.3.1 | - | -
TKT1: transketolase | alpha-D-Ribose 5-phosphate + D-Xylulose 5-phosphate <=> Glyceraldehyde 3-phosphate + Sedoheptulose 7-phosphate | cytosol | 2.2.1.1 | - | -
TALA: transaldolase | Glyceraldehyde 3-phosphate + Sedoheptulose 7-phosphate <=> D-Erythrose 4-phosphate + D-Fructose 6-phosphate | cytosol | 2.2.1.2 | - | -
FBA3: Sedoheptulose 1,7-bisphosphate D-glyceraldehyde-3-phosphate-lyase | Sedoheptulose 1,7-bisphosphate <=> D-Erythrose 4-phosphate + Dihydroxyacetone phosphate | cytosol | 4.1.2, 4.1.2.13 | - | -
TKT2: transketolase(2) | D-Erythrose 4-phosphate + D-Xylulose 5-phosphate <=> Glyceraldehyde 3-phosphate + D-Fructose 6-phosphate | cytosol | 2.2.1.1 | - | -
PFK_3: phosphofructokinase (s7p) | ATP + Sedoheptulose 7-phosphate => ADP + H+ + Sedoheptulose 1,7-bisphosphate | cytosol | 2.7.1, 2.7.1.11 | - | -
SBP: sedoheptulose-bisphosphatase | H2O + Sedoheptulose 1,7-bisphosphate => Phosphate + Sedoheptulose 7-phosphate | cytosol | 3.1.3.11, 3.1.3.37 | - | -
G6PDH2: glucose 6-phosphate dehydrogenase | D-Glucose 6-phosphate + NADP+ => H+ + NADPH + 6-phospho-D-glucono-1,5-lactone | cytosol | - | - | -